Pathway: Biosynthesis of secondary metabolites - Candidatus Arsenophonus nilaparvatae HZAU 001
KEGG pathway aniv01110
Organism: Candidatus Arsenophonus nilaparvatae HZAU 001
Genes are placed on KEGG's reference pathway by orthology. The organism may not use every step.
Only part of this genome's gene assignments is listed here.
Class: Pathway map

[Reactions]
  L-Glutamate <=> L-Glutamyl-tRNA(Glu). tRNA(Glu) + L-Glutamate + ATP <=> L-Glutamyl-tRNA(Glu) + Diphosphate + AMP (R05578, EC 6.1.1.17). Catalysed by glutamyl-tRNA synthetase: gltX (WH390_03550).
  L-Glutamyl-tRNA(Glu) <=> (S)-4-Amino-5-oxopentanoate. L-Glutamyl-tRNA(Glu) + NADPH + H+ <=> (S)-4-Amino-5-oxopentanoate + tRNA(Glu) + NADP+ (R04109, EC 1.2.1.70). Catalysed by glutamyl-tRNA reductase: hemA (WH390_05645).
  Glycine <=> Ammonia. Glycine + Tetrahydrofolate + NAD+ <=> 5,10-Methylenetetrahydrofolate + Ammonia + CO2 + NADH + H+ (R01221, EC 1.4.1.27). Catalysed by dihydrolipoyl dehydrogenase: lpdA (WH390_04560); glycine cleavage system T protein (aminomethyltransferase): gcvT (WH390_04645).
  L-Methionine <=> S-Adenosyl-L-methionine. Orthophosphate + Diphosphate + S-Adenosyl-L-methionine <=> ATP + L-Methionine + H2O (R00177, EC 2.5.1.6). Catalysed by S-adenosylmethionine synthetase: metK (WH390_04350).
  L-Aspartate <=> 4-Phospho-L-aspartate. ATP + L-Aspartate <=> ADP + 4-Phospho-L-aspartate (R00480, EC 2.7.2.4). Catalysed by bifunctional aspartokinase / homoserine dehydrogenase 1: thrA (WH390_08515).
  (2S,4S)-4-Hydroxy-2,3,4,5-tetrahydrodipicolinate <=> 2,3,4,5-Tetrahydrodipicolinate. 2,3,4,5-Tetrahydrodipicolinate + NAD+ + H2O <=> (2S,4S)-4-Hydroxy-2,3,4,5-tetrahydrodipicolinate + NADH + H+ (R04198, EC 1.17.1.8). Catalysed by 4-hydroxy-tetrahydrodipicolinate reductase: dapB (WH390_08425).
  (2S,4S)-4-Hydroxy-2,3,4,5-tetrahydrodipicolinate <=> 2,3,4,5-Tetrahydrodipicolinate. 2,3,4,5-Tetrahydrodipicolinate + NADP+ + H2O <=> (2S,4S)-4-Hydroxy-2,3,4,5-tetrahydrodipicolinate + NADPH + H+ (R04199, EC 1.17.1.8). Catalysed by 4-hydroxy-tetrahydrodipicolinate reductase: dapB.
  LL-2,6-Diaminoheptanedioate <=> meso-2,6-Diaminoheptanedioate (R02735, EC 5.1.1.7). Catalysed by diaminopimelate epimerase: dapF (WH390_10880).
  2-Dehydro-3-deoxy-D-arabino-heptonate 7-phosphate <=> 3-Dehydroquinate. 2-Dehydro-3-deoxy-D-arabino-heptonate 7-phosphate <=> 3-Dehydroquinate + Orthophosphate (R03083, EC 4.2.3.4). Catalysed by 3-dehydroquinate synthase: aroB (WH390_09235).
  L-Aspartate 4-semialdehyde <=> L-Homoserine. L-Homoserine + NAD+ <=> L-Aspartate 4-semialdehyde + NADH + H+ (R01773, EC 1.1.1.3). Catalysed by bifunctional aspartokinase / homoserine dehydrogenase 1: thrA.
  L-Aspartate 4-semialdehyde <=> L-Homoserine. L-Homoserine + NADP+ <=> L-Aspartate 4-semialdehyde + NADPH + H+ (R01775, EC 1.1.1.3). Catalysed by bifunctional aspartokinase / homoserine dehydrogenase 1: thrA.
  L-Glutamate + L-Cysteine => gamma-L-Glutamyl-L-cysteine. ATP + L-Glutamate + L-Cysteine <=> ADP + Orthophosphate + gamma-L-Glutamyl-L-cysteine (R00894, EC 6.3.2.2). Catalysed by glutamate---cysteine ligase: gshA (WH390_01650).
  Acetate <=> Acetyl-CoA. ATP + Acetate + CoA <=> AMP + Diphosphate + Acetyl-CoA (R00235, EC 6.2.1.1). Catalysed by acetyl-CoA synthetase: acs (WH390_09270).
  Pyruvate <=> Phosphoenolpyruvate. ATP + Pyruvate <=> ADP + Phosphoenolpyruvate (R00200, EC 2.7.1.40). Catalysed by pyruvate kinase: pyk (WH390_05845), pykF (WH390_06825).
  Pyruvate <=> Acetyl-CoA. Pyruvate + CoA + NAD+ <=> Acetyl-CoA + CO2 + NADH + H+ (R00209, EC 1.2.1.104). Catalysed by dihydrolipoyl dehydrogenase: lpdA.
  2-Oxoglutarate <=> Succinyl-CoA. 2-Oxoglutarate + CoA + NAD+ <=> Succinyl-CoA + CO2 + NADH + H+ (R08549, EC 1.2.1.105). Catalysed by dihydrolipoyl dehydrogenase: lpdA.
  L-Serine <=> Pyruvate. L-Serine <=> Pyruvate + Ammonia (R00220, EC 4.3.1.19). Catalysed by threonine dehydratase: ilvA (WH390_11045).
  L-Serine <=> O-Phospho-L-serine. O-Phospho-L-serine + H2O <=> L-Serine + Orthophosphate (R00582, EC 3.1.3.3). Catalysed by phosphoserine phosphatase: serB (WH390_08575).
  2-Phospho-D-glycerate <=> 3-Phospho-D-glycerate (R01518, EC 5.4.2.11). Catalysed by 2,3-bisphosphoglycerate-dependent phosphoglycerate mutase: gpmA (WH390_12165).
  sn-Glycerol 3-phosphate <=> 1-Acyl-sn-glycerol 3-phosphate. sn-Glycerol 3-phosphate + Acyl-CoA <=> 1-Acyl-sn-glycerol 3-phosphate + CoA (R00851, EC 2.3.1.15). Catalysed by glycerol-3-phosphate O-acyltransferase: plsB (WH390_00545).
  D-Glyceraldehyde 3-phosphate <=> Glycerone phosphate (R01015, EC 5.3.1.1). Catalysed by triosephosphate isomerase (TIM): tpiA (WH390_13615).
  2-Oxoadipate <=> Glutaryl-CoA. 2-Oxoadipate + CoA + NAD+ <=> Glutaryl-CoA + CO2 + NADH + H+ (R01933, EC 1.2.1.-). Catalysed by dihydrolipoyl dehydrogenase: lpdA.
  (S)-Malate <=> Fumarate. (S)-Malate <=> Fumarate + H2O (R01082, EC 4.2.1.2). Catalysed by fumarate hydratase, class II: fumC (WH390_06330).
  D-Glucose 1-phosphate <=> alpha-D-Glucose 6-phosphate (R00959, EC 5.4.2.2). Catalysed by phosphoglucomutase: pgm (WH390_12400).
  6-Phospho-D-gluconate <=> D-Ribulose 5-phosphate. 6-Phospho-D-gluconate + NADP+ <=> D-Ribulose 5-phosphate + CO2 + NADPH + H+ (R01528, EC 1.1.1.44). Catalysed by 6-phosphogluconate dehydrogenase: gndA (WH390_05255).
  6-Phospho-D-gluconate <=> D-Ribulose 5-phosphate. 6-Phospho-D-gluconate + NAD+ <=> D-Ribulose 5-phosphate + CO2 + NADH + H+ (R10221, EC 1.1.1.343). Catalysed by 6-phosphogluconate dehydrogenase: gndA.
  D-Glucose 1-phosphate <=> D-Glucose 6-phosphate (R08639, EC 5.4.2.2). Catalysed by phosphoglucomutase: pgm.
  D-Gluconic acid <=> 6-Phospho-D-gluconate. ATP + D-Gluconic acid <=> ADP + 6-Phospho-D-gluconate (R01737, EC 2.7.1.12). Catalysed by gluconokinase: gntK (WH390_00565).
  1D-myo-Inositol 3-phosphate <=> myo-Inositol. 1D-myo-Inositol 3-phosphate + H2O <=> myo-Inositol + Orthophosphate (R01187, EC 3.1.3.25). Catalysed by myo-inositol-1(or 4)-monophosphatase: suhB (WH390_03725).
  Succinate <=> Succinyl-CoA. ATP + Succinate + CoA <=> ADP + Orthophosphate + Succinyl-CoA (R00405, EC 6.2.1.5). Catalysed by succinyl-CoA synthetase alpha subunit: sucD (WH390_12260).
  L-Threonine <=> 2-Oxobutanoate. L-Threonine <=> 2-Oxobutanoate + Ammonia (R00996, EC 4.3.1.19). Catalysed by threonine dehydratase: ilvA.
  Xanthosine 5'-phosphate <=> Xanthine. Xanthosine 5'-phosphate + Diphosphate <=> Xanthine + 5-Phospho-alpha-D-ribose 1-diphosphate (R02142, EC 2.4.2.8). Catalysed by hypoxanthine phosphoribosyltransferase: hpt (WH390_00685).
  Ethanol <=> Acetaldehyde. Ethanol + NAD+ <=> Acetaldehyde + NADH + H+ (R00754, EC 1.1.1.1). Catalysed by acetaldehyde dehydrogenase / alcohol dehydrogenase: adhE (WH390_06550).
  2-(Formamido)-N1-(5'-phosphoribosyl)acetamidine <=> Aminoimidazole ribotide. ATP + 2-(Formamido)-N1-(5'-phosphoribosyl)acetamidine <=> ADP + Orthophosphate + Aminoimidazole ribotide (R04208, EC 6.3.3.1). Catalysed by phosphoribosylformylglycinamidine cyclo-ligase: purM (WH390_07115).
  Enzyme N6-(dihydrolipoyl)lysine + NAD+ <=> Enzyme N6-(lipoyl)lysine + NADH + H+ (R07618, EC 1.8.1.4). Catalysed by dihydrolipoyl dehydrogenase: lpdA.
